NT5002 (franciscozorrilla/melanie_screen_GEMs): Arginine and proline metabolism
Organism: an organism or community that the file does not name
18 reactions and 15 genes.
The model file names no subsystems; reactions are grouped by the subsystem or pathway that their identifiers have in BiGG, VMH, KEGG or MetaCyc, so a group may be only a fragment of its pathway.

- N2-Acetyl-L-ornithine + 2-Oxoglutarate <-> N-Acetyl-L-glutamate 5-semialdehyde + L-Glutamate in the cytosol. Acetylornithine transaminase (EC 2.6.1.11), encoded by NZ_CP072255_1_3017.
- N-Acetyl-L-glutamate 5-semialdehyde + NADP+ + Phosphate <-> N-Acetyl-L-glutamyl 5-phosphate + H+ + NADPH in the cytosol. N-acetyl-g-glutamyl-phosphate reductase (EC 1.2.1.38), encoded by NZ_CP072255_1_3016.
- N-Acetyl-L-glutamate 5-semialdehyde + H2O -> Acetate + L-Glutamate 5-semialdehyde in the cytosol. N-acetylornithine deacetylase, encoded by NZ_CP072255_1_3175.
- L-Glutamate 5-semialdehyde -> 1-Pyrroline-5-carboxylate + H+ + H2O in the cytosol. L-glutamate 5-semialdehyde dehydratase (spontaneous), spontaneous (no gene).
- 1-Pyrroline-5-carboxylate + 2 H+ + NADPH -> NADP+ + L-Proline in the cytosol. Pyrroline-5-carboxylate reductase (EC 1.5.1.2), encoded by NZ_CP072255_1_3018.
- 1-Pyrroline-5-carboxylate + 2 H+ + NADH -> NAD+ + L-Proline in the cytosol. Pyrroline-5-carboxylate reductase(nadh) (EC 1.5.99.8), encoded by NZ_CP072255_1_3018.
- Acetyl-CoA + L-Glutamate -> N-Acetyl-L-glutamate + CoA + H+ in the cytosol. N-acetylglutamate synthase (EC 2.3.1.1), no gene assigned.
- N-Acetyl-L-glutamate + ATP -> N-Acetyl-L-glutamyl 5-phosphate + ADP in the cytosol. Acetylglutamate kinase (EC 2.7.2.8), encoded by NZ_CP072255_1_3773.
- ATP + L-Glutamate -> ADP + L-Glutamate 5-phosphate in the cytosol. Glutamate 5-kinase (EC 2.7.2.11), encoded by NZ_CP072255_1_3053.
- L-Glutamate 5-phosphate + H+ + NADPH -> L-Glutamate 5-semialdehyde + NADP+ + Phosphate in the cytosol. Glutamate-5-semialdehyde dehydrogenase (EC 1.2.1.41), encoded by NZ_CP072255_1_3054.
- L-Glutamate 5-phosphate + H+ + NADH -> L-Glutamate 5-semialdehyde + NAD+ + Phosphate in the cytosol. Glutamate 5 semialdehyde dehydrogenase (EC 1.2.1.41), encoded by NZ_CP072255_1_3054.
- H2O + L-Prolinylglycine -> Glycine + L-Proline in the cytosol. Aminopeptidase (pro-gly), encoded by NZ_CP072255_1_109 or NZ_CP072255_1_535.
- L-Arginine + H+ -> Agmatine + CO2 in the periplasm. Arginine decarboxylase (EC 4.1.1.19), encoded by NZ_CP072255_1_3772.
- 2 ATP + L-Glutamine + H2O + Bicarbonate -> 2 ADP + Carbamoyl phosphate + L-Glutamate + 2 H+ + Phosphate in the cytosol. Carbamoyl-phosphate synthase (glutamine-hydrolysing) (EC 6.3.5.5), encoded by NZ_CP072255_1_1792 or (NZ_CP072255_1_1792 and NZ_CP072255_1_1793).
- Carbamoyl phosphate + Ornithine <-> L-Citrulline + H+ + Phosphate in the cytosol. Ornithine carbamoyltransferase (EC 2.1.3.3), encoded by NZ_CP072255_1_3055.
- L-Aspartate + ATP + L-Citrulline -> AMP + N(omega)-(L-Arginino)succinate + H+ + Diphosphate in the cytosol. Argininosuccinate synthase (EC 6.3.4.5), encoded by NZ_CP072255_1_3014.
- N(omega)-(L-Arginino)succinate <-> L-Arginine + Fumarate in the cytosol. Argininosuccinate lyase (EC 4.3.2.1), encoded by NZ_CP072255_1_3040.
- L-Arginine + H+ -> Agmatine + CO2 in the cytosol. Arginine decarboxylase (EC 4.1.1.19), encoded by NZ_CP072255_1_3772.

Genes: NZ_CP072255_1_3773, NZ_CP072255_1_3017, NZ_CP072255_1_3016, NZ_CP072255_1_109, NZ_CP072255_1_535, NZ_CP072255_1_3772, NZ_CP072255_1_3040, NZ_CP072255_1_3014, NZ_CP072255_1_1792, NZ_CP072255_1_1793, NZ_CP072255_1_3054, NZ_CP072255_1_3053, NZ_CP072255_1_3175, NZ_CP072255_1_3055, NZ_CP072255_1_3018